Model Exported from COBRA Toolbox (emilpaulitz/PCM): MetaCyc:photorespiration III
Organism: an organism or community that the file does not name
19 reactions and 10 genes.

1. D-glycerate:NAD+ 2-oxidoreductase (R01388), EC 1.1.1.26, 1.1.1.29, 1.1.1.81
   NADH + Hydroxypyruvate + 0.446876 prot_standard → Glycerate + NAD+  (chloroplast)
   Note: Imported from aragem model, gpr from Uniprot

2. GCEA kinase (GCEAK_h), EC 2.7.1.31
   Adenosine 5-triphosphate + Glycerate + 0.334758 prot_G00103 → Adenosine 5-diphosphate + H+, proton + 3-Phosphoglycerate  (chloroplast)
   Genes: ATKyr_1_1G72540

3. RuBisCO (RBO_h_EXP_1), EC 4.1.1.39
   O2, oxygen + Ribulose 1,5-bisphosphate + 3 rubisco carboxylation/oxygenation constraint + 1.14905 prot_G00267 + 2.68069 prot_G01653 → 2 H+, proton + 3-Phosphoglycerate + 2-Phosphoglycolate  (chloroplast)
   Genes: ATKyr_1_CG10260 and ATKyr_1_1G59830

4. 2-phosphoglycolate phosphohydrolase (R01334), EC 3.1.3.18
   H2O, water + 2-Phosphoglycolate + 0.0315963 prot_G01355 → Orthophosphate + Glycolate  (chloroplast)
   Genes: ATKyr_1_5G36630

5. RuBisCO (RBO_h_EXP_10), EC 4.1.1.39
   O2, oxygen + Ribulose 1,5-bisphosphate + 3 rubisco carboxylation/oxygenation constraint + 1.14932 prot_G01280 + 3.0458 prot_G01591 → 2 H+, proton + 3-Phosphoglycerate + 2-Phosphoglycolate  (chloroplast)
   Genes: ATKyr_1_CG10390 and ATKyr_1_5G38030

6. RuBisCO (RBO_h_EXP_11), EC 4.1.1.39
   O2, oxygen + Ribulose 1,5-bisphosphate + 3 rubisco carboxylation/oxygenation constraint + 1.15244 prot_G01442 + 3.0458 prot_G01647 → 2 H+, proton + 3-Phosphoglycerate + 2-Phosphoglycolate  (chloroplast)
   Genes: ATKyr_1_CG10510 and ATKyr_1_5G38010

7. RuBisCO (RBO_h_EXP_12), EC 4.1.1.39
   O2, oxygen + Ribulose 1,5-bisphosphate + 3 rubisco carboxylation/oxygenation constraint + 1.15461 prot_G01501 + 3.0458 prot_G01647 → 2 H+, proton + 3-Phosphoglycerate + 2-Phosphoglycolate  (chloroplast)
   Genes: ATKyr_1_CG10510 and ATKyr_1_5G38020

8. RuBisCO (RBO_h_EXP_13), EC 4.1.1.39
   O2, oxygen + Ribulose 1,5-bisphosphate + 3 rubisco carboxylation/oxygenation constraint + 1.14932 prot_G01280 + 3.0458 prot_G01647 → 2 H+, proton + 3-Phosphoglycerate + 2-Phosphoglycolate  (chloroplast)
   Genes: ATKyr_1_CG10510 and ATKyr_1_5G38030

9. RuBisCO (RBO_h_EXP_14), EC 4.1.1.39
   O2, oxygen + Ribulose 1,5-bisphosphate + 3 rubisco carboxylation/oxygenation constraint + 1.15244 prot_G01442 + 3.0458 prot_G01595 → 2 H+, proton + 3-Phosphoglycerate + 2-Phosphoglycolate  (chloroplast)
   Genes: ATKyr_1_CG10600 and ATKyr_1_5G38010

10. RuBisCO (RBO_h_EXP_15), EC 4.1.1.39
   O2, oxygen + Ribulose 1,5-bisphosphate + 3 rubisco carboxylation/oxygenation constraint + 1.15461 prot_G01501 + 3.0458 prot_G01595 → 2 H+, proton + 3-Phosphoglycerate + 2-Phosphoglycolate  (chloroplast)
   Genes: ATKyr_1_CG10600 and ATKyr_1_5G38020

11. RuBisCO (RBO_h_EXP_16), EC 4.1.1.39
   O2, oxygen + Ribulose 1,5-bisphosphate + 3 rubisco carboxylation/oxygenation constraint + 1.14932 prot_G01280 + 3.0458 prot_G01595 → 2 H+, proton + 3-Phosphoglycerate + 2-Phosphoglycolate  (chloroplast)
   Genes: ATKyr_1_CG10600 and ATKyr_1_5G38030

12. RuBisCO (RBO_h_EXP_2), EC 4.1.1.39
   O2, oxygen + Ribulose 1,5-bisphosphate + 3 rubisco carboxylation/oxygenation constraint + 1.14905 prot_G00267 + 3.0458 prot_G01591 → 2 H+, proton + 3-Phosphoglycerate + 2-Phosphoglycolate  (chloroplast)
   Genes: ATKyr_1_CG10390 and ATKyr_1_1G59830

13. RuBisCO (RBO_h_EXP_3), EC 4.1.1.39
   O2, oxygen + Ribulose 1,5-bisphosphate + 3 rubisco carboxylation/oxygenation constraint + 1.14905 prot_G00267 + 3.0458 prot_G01647 → 2 H+, proton + 3-Phosphoglycerate + 2-Phosphoglycolate  (chloroplast)
   Genes: ATKyr_1_CG10510 and ATKyr_1_1G59830

14. RuBisCO (RBO_h_EXP_4), EC 4.1.1.39
   O2, oxygen + Ribulose 1,5-bisphosphate + 3 rubisco carboxylation/oxygenation constraint + 1.14905 prot_G00267 + 3.0458 prot_G01595 → 2 H+, proton + 3-Phosphoglycerate + 2-Phosphoglycolate  (chloroplast)
   Genes: ATKyr_1_CG10600 and ATKyr_1_1G59830

15. RuBisCO (RBO_h_EXP_5), EC 4.1.1.39
   O2, oxygen + Ribulose 1,5-bisphosphate + 3 rubisco carboxylation/oxygenation constraint + 1.15244 prot_G01442 + 2.68069 prot_G01653 → 2 H+, proton + 3-Phosphoglycerate + 2-Phosphoglycolate  (chloroplast)
   Genes: ATKyr_1_CG10260 and ATKyr_1_5G38010

16. RuBisCO (RBO_h_EXP_6), EC 4.1.1.39
   O2, oxygen + Ribulose 1,5-bisphosphate + 3 rubisco carboxylation/oxygenation constraint + 1.15461 prot_G01501 + 2.68069 prot_G01653 → 2 H+, proton + 3-Phosphoglycerate + 2-Phosphoglycolate  (chloroplast)
   Genes: ATKyr_1_CG10260 and ATKyr_1_5G38020

17. RuBisCO (RBO_h_EXP_7), EC 4.1.1.39
   O2, oxygen + Ribulose 1,5-bisphosphate + 3 rubisco carboxylation/oxygenation constraint + 1.14932 prot_G01280 + 2.68069 prot_G01653 → 2 H+, proton + 3-Phosphoglycerate + 2-Phosphoglycolate  (chloroplast)
   Genes: ATKyr_1_CG10260 and ATKyr_1_5G38030

18. RuBisCO (RBO_h_EXP_8), EC 4.1.1.39
   O2, oxygen + Ribulose 1,5-bisphosphate + 3 rubisco carboxylation/oxygenation constraint + 1.15244 prot_G01442 + 3.0458 prot_G01591 → 2 H+, proton + 3-Phosphoglycerate + 2-Phosphoglycolate  (chloroplast)
   Genes: ATKyr_1_CG10390 and ATKyr_1_5G38010

19. RuBisCO (RBO_h_EXP_9), EC 4.1.1.39
   O2, oxygen + Ribulose 1,5-bisphosphate + 3 rubisco carboxylation/oxygenation constraint + 1.15461 prot_G01501 + 3.0458 prot_G01591 → 2 H+, proton + 3-Phosphoglycerate + 2-Phosphoglycolate  (chloroplast)
   Genes: ATKyr_1_CG10390 and ATKyr_1_5G38020